Alanine, aspartate and glutamate metabolism in Veillonella parvula HSIVP1
Subsystem of 1316254.3 (emmamglass/Bacterial_Pathogens_GENRE_Database), a genome-scale metabolic model of Veillonella parvula HSIVP1. It holds 15 reactions and 17 genes.
The model file names no subsystems; reactions are grouped by the subsystem or pathway that their identifiers have in BiGG, VMH, KEGG or MetaCyc, so a group may be only a fragment of its pathway.
Identifiers like vat:B7L28_02070 are KEGG genes, often of other species, which seem to stand in for this genome's matching genes.

1. 2-Oxosuccinamate amidohydrolase, EC 3.5.1.-, 3.5.1.3
   2-Oxosuccinamate + H2O <-> NH3 + Oxaloacetate  (cytosol)
   Genes: vat:B7L28_02070

2. 2-oxoglutarate-glutamate aminotransferase, EC 2.6.1.1
   2-Oxoglutarate + L-Aspartate <-> L-Glutamate + Oxaloacetate  (cytosol)
   Genes: vpr:Vpar_0075

3. GOGAT, EC 1.4.1.13
   NADP + 2 L-Glutamate <-> 2-Oxoglutarate + NADPH + L-Glutamine + H+  (cytosol)
   Genes: vpr:Vpar_1719 or vpr:Vpar_1637

4. Glutamate Dehydrogenase 2, EC 1.4.1.3, 1.4.1.4
   H2O + NADP + L-Glutamate <-> NADPH + NH3 + 2-Oxoglutarate + H+  (cytosol)
   Genes: vpr:Vpar_1719 or vpr:Vpar_1550 or vpr:Vpar_1637

5. 2-Oxoglutaramate amidohydrolase, EC 3.5.1.-, 3.5.1.111, 3.5.1.3
   2-Oxoglutaramate + H2O <-> NH3 + 2-Oxoglutarate  (cytosol)
   Genes: vat:B7L28_02070

6. L-Glutamate:NAD+ oxidoreductase (deaminating), EC 1.4.1.2, 1.4.1.3, 1.4.1.4
   H2O + NAD + L-Glutamate <-> NADH + NH3 + 2-Oxoglutarate + H+  (cytosol)
   Genes: vpr:Vpar_1550

7. AS, EC 6.3.5.4
   L-Aspartate + H2O + ATP + L-Glutamine -> L-Asparagine + PPi + AMP + L-Glutamate + 2 H+  (cytosol)
   Genes: cai:Caci_5966

8. Glucosamine--Fructose-6-Phosphate Aminotransferase (Isomerizing), EC 2.6.1.16
   D-fructose-6-phosphate + L-Glutamine <-> D-Glucosamine phosphate + L-Glutamate  (cytosol)
   Genes: vpr:Vpar_0299 or vdn:NCTC11831_00285

9. Glutamate-Ammonia Ligase, EC 6.3.1.2
   ATP + NH3 + L-Glutamate -> ADP + Phosphate + L-Glutamine + H+  (cytosol)
   Genes: vpr:Vpar_0890

10. GLUN, EC 3.5.1.2, 3.5.1.38, 6.3.5.4
   H2O + L-Glutamine -> NH3 + L-Glutamate  (cytosol)
   Genes: vpr:Vpar_0565 or vpr:Vpar_0566 or haxi:HAALTHF_04080n

11. ASNN, EC 3.5.1.1, 3.5.1.38
   H2O + L-Asparagine -> NH3 + L-Aspartate  (cytosol)
   Genes: vpr:Vpar_0278

12. L-Aspartate ammonia-lyase, EC 3.5.1.38, 4.3.1.1
   L-Aspartate <-> Fumarate + NH3  (cytosol)
   Genes: vpr:Vpar_1504

13. 2-(Nomega-L-arginino)succinate arginine-lyase (fumarate-forming), EC 4.3.2.1
   L-Argininosuccinate <-> L-Arginine + Fumarate  (cytosol)
   Genes: vpr:Vpar_1567

14. ARGSS, EC 6.3.4.5
   Citrulline + ATP + L-Aspartate -> L-Argininosuccinate + PPi + AMP + 2 H+  (cytosol)
   Genes: vpr:Vpar_1568

15. Aspartate Racemase, EC 5.1.1.13
   L-Aspartate <-> D-Aspartate  (cytosol)
   Genes: vpr:Vpar_0296